Glycerolipid metabolism in Thermoactinomyces vulgaris
Subsystem of 2026.10 (emmamglass/ProbioticsAndWomensHealth), a genome-scale metabolic model of Thermoactinomyces vulgaris. It holds 9 reactions and 17 genes.
The model file names no subsystems; reactions are grouped by the subsystem or pathway that their identifiers have in BiGG, VMH, KEGG or MetaCyc, so a group may be only a fragment of its pathway.
The model names genes by KEGG entries, such as tvu:AB849_010960. These are probably homologs, not this organism's own genes.

1. ATP:1,2-diacylglycerol 3-phosphotransferase, EC 2.7.1.107
   1,2-Diacyl-sn-glycerol + ATP ⇌ 1,2-diacyl-sn-glycerol 3-phosphate + ADP + H+  (cytosol)
   Genes: tvu:AB849_010960 or tvu:AB849_002095 or tvu:AB849_006530 or tvu:AB849_008850

2. Diacylglycerol Acylhydrolase, EC 3.1.1.3, 3.1.1.79
   H2O + 1,2-Diacyl-sn-glycerol ⇌ Carboxylic acid + H+ + Glyceride  (cytosol)
   Genes: hmi:soil367_10020 or laj:A0128_17330 or swp:swp_4486 or tvu:AB849_004825 or fmr:Fuma_00783 or pof:GS400_01610

3. Monoacylglycerol Acylhydrolase, EC 3.1.1.23, 3.1.1.79
   Glyceride + H2O ⇌ Carboxylic acid + Glycerol + H+  (cytosol)
   Genes: thf:MA03_02630

4. ATP:glycerol 3-phosphotransferase, EC 2.7.1.30
   ATP + Glycerol ⇌ Glycerol-3-phosphate + ADP + H+  (cytosol)
   Genes: tvu:AB849_010285

5. Sn-Glycerol-3-Phosphate Phosphohydrolase, EC 3.1.3.21
   Glycerol-3-phosphate + H2O → Glycerol + Phosphate  (cytosol)
   Genes: vig:BKP57_15180

6. Triacylglycerol acylhydrolase, EC 3.1.1.3
   Triglyceride + H2O ⇌ 1,2-Diacyl-sn-glycerol + H+ + Fatty acid  (cytosol)
   Genes: hmi:soil367_10020 or laj:A0128_17330 or swp:swp_4486 or tvu:AB849_004825 or fmr:Fuma_00783 or pof:GS400_01610

7. UDPglucose:1,2-diacylglycerol 3-D-glucosyltransferase, EC 2.4.1.157, 2.4.1.336
   UDP-glucose + 1,2-Diacyl-sn-glycerol ⇌ Glcbeta1->3acyl2Gro + UDP  (cytosol)
   Genes: tvu:AB849_010080 or tvu:AB849_007390 or tnr:Thena_0183

8. Diglucosyl diacylglycerol synthase, EC 2.4.1.-, 2.4.1.315
   Glcbeta1->3acyl2Gro + UDP-glucose ⇌ Diglucosyl-diacylglycerol + UDP  (cytosol)
   Genes: tvu:AB849_010080 or tvu:AB849_007390

9. D-Glyceraldehyde:Nad+ Oxidoreductase, EC 1.2.1.3
   H2O + NAD + D-Glyceraldehyde → NADH + 2 H+ + Glycerate  (cytosol)
   Genes: tvu:AB849_008150

Genes: thf:MA03_02630, tvu:AB849_010960, tvu:AB849_002095, tvu:AB849_006530, tvu:AB849_008850, hmi:soil367_10020, laj:A0128_17330, swp:swp_4486, tvu:AB849_004825, fmr:Fuma_00783, pof:GS400_01610, tvu:AB849_010285, tvu:AB849_010080, tvu:AB849_007390, tnr:Thena_0183, tvu:AB849_008150, vig:BKP57_15180